Cardiolipin Biosynthesis CL(i-14:0/a-13:0/a-13:0/i-21:0) (SMP0060863, PW061813)

Organism: Homo sapiens
Category: Disease

Description:
Cardiolipin (CL) is an important component of the inner mitochondrial membrane where it constitutes about 20% of the total lipid composition. It is essential for the optimal function of numerous enzymes that are involved in mitochondrial energy metabolism. (Wikipedia) Cardiolipin biosynthesis occurs mainly in the mitochondria, but there also exists an alternative synthesis route for CDP-diacylglycerol that takes place in the endoplasmic reticulum. This second route may supplement this pathway. All membrane-localized enzymes are coloured dark green in the image. First, dihydroxyacetone phosphate (or glycerone phosphate) from glycolysis is used by the cytosolic enzyme glycerol-3-phosphate dehydrogenase [NAD(+)] to synthesize sn-glycerol 3-phosphate. Second, the mitochondrial outer membrane enzyme glycerol-3-phosphate acyltransferase esterifies an acyl-group to the sn-1 position of sn-glycerol 3-phosphate to form 1-acyl-sn-glycerol 3-phosphate (lysophosphatidic acid or LPA). Third, the enzyme 1-acyl-sn-glycerol-3-phosphate acyltransferase converts LPA into phosphatidic acid (PA or 1,2-diacyl-sn-glycerol 3-phosphate) by esterifying an acyl-group to the sn-2 position of the glycerol backbone. PA is then transferred to the inner mitochondrial membrane to continue cardiolipin synthesis. Fourth, magnesium-dependent phosphatidate cytidylyltransferase catalyzes the conversion of PA into CDP-diacylglycerol. Fifth, CDP-diacylglycerol--glycerol-3-phosphate 3-phosphatidyltransferase synthesizes phosphatidylglycerophosphate (PGP). Sixth, phosphatidylglycerophosphatase and protein-tyrosine phosphatase dephosphorylates PGP to form phosphatidylglycerol (PG). Last, cardiolipin synthase catalyzes the synthesis of cardiolipin by transferring a phosphatidyl group from a second CDP-diacylglycerol to PG. It requires a divalent metal cation cofactor. Newly synthesized cardiolipins undergo remodeling, a process carried out by the enzyme tafazzin. A mutated tafazzin gene disrupts this post-synthetic remodeling and causes Barth syndrome (BTHS), an X-linked human disease (PMID: 16973164). BTHS patients seem to lack acyl specificity and consequently, many potential cardiolipin species can exist (PMID: 16226238).

Reactions and transport:
1. NADH + Dihydroxyacetone phosphate + Hydrogen Ion => NAD + Glycerol 3-phosphate; catalysed by Glycerol-3-phosphate dehydrogenase [NAD(+)], cytoplasmic (GPD1)
2. Isotetradecanoyl-CoA + Glycerol 3-phosphate => Coenzyme A + LPA(i-14:0/0:0); catalysed by Glycerol-3-phosphate acyltransferase 1, mitochondrial (GPAM)
3. LPA(i-14:0/0:0) + Anteisotridecanoyl-CoA => Coenzyme A + PA(i-14:0/a-13:0); catalysed by 1-acyl-sn-glycerol-3-phosphate acyltransferase epsilon (AGPAT5)
4. Cytidine triphosphate + PA(i-14:0/a-13:0) => CDP-DG(i-14:0/a-13:0) + Pyrophosphate; catalysed by Phosphatidate cytidylyltransferase 2 (CDS2); EC 2.7.7.41
5. CDP-DG(i-14:0/a-13:0) + Glycerol 3-phosphate => Cytidine monophosphate + PGP(i-14:0/a-13:0); catalysed by CDP-diacylglycerol--glycerol-3-phosphate 3-phosphatidyltransferase, mitochondrial (PGS1); EC 2.7.8.5
6. Water + PGP(i-14:0/a-13:0) => PG(i-14:0/a-13:0) + Phosphate; catalysed by Phosphatidylglycerophosphatase and protein-tyrosine phosphatase 1 (PTPMT1)
7. CDP-DG(a-13:0/i-21:0) + PG(i-14:0/a-13:0) => Cytidine monophosphate + CL(i-14:0/a-13:0/a-13:0/i-21:0); catalysed by Cardiolipin synthase (CRLS1)

Linked pathways:
Glycolysis via Dihydroxyacetone phosphate

Proteins:
Phosphatidate cytidylyltransferase 2 (CDS2, O95674); Cardiolipin synthase (CRLS1, Q9UJA2); CDP-diacylglycerol--glycerol-3-phosphate 3-phosphatidyltransferase, mitochondrial (PGS1, Q32NB8); Glycerol-3-phosphate acyltransferase 1, mitochondrial (GPAM, Q9HCL2); Glycerol-3-phosphate dehydrogenase [NAD(+)], cytoplasmic (GPD1, P21695); Phosphatidylglycerophosphatase and protein-tyrosine phosphatase 1 (PTPMT1, Q8WUK0); 1-acyl-sn-glycerol-3-phosphate acyltransferase epsilon (AGPAT5, Q9NUQ2)

Metabolites:
Anteisotridecanoyl-CoA; CDP-DG(a-13:0/i-21:0); CDP-DG(i-14:0/a-13:0); CL(i-14:0/a-13:0/a-13:0/i-21:0); Coenzyme A; Cytidine monophosphate; Cytidine triphosphate; Dihydroxyacetone phosphate; Glycerol 3-phosphate; Hydrogen Ion; Isotetradecanoyl-CoA; LPA(i-14:0/0:0); NAD; NADH; PA(i-14:0/a-13:0); PG(i-14:0/a-13:0); PGP(i-14:0/a-13:0); Phosphate; Pyrophosphate; Water

References:
PMID 16678169, PMID 21173190, PMID 22409430, PMID 18238778, PMID 16460752, PMID 24549054, PMID 7772607, PMID 14702039, PMID 17974005